GCF_020709385.1 (pascalaldo/bigg_models_data): Histidine metabolism
Organism: an organism or community that the file does not name
10 reactions and 13 genes.
The model file names no subsystems; reactions are grouped by the subsystem or pathway that their identifiers have in BiGG, VMH, KEGG or MetaCyc, so a group may be only a fragment of its pathway.

1. Phosphoribosylpyrophosphate synthetase, EC 2.7.6.1
   ATP + Alpha-D-Ribose 5-phosphate <=> AMP + H+ + 5-Phospho-alpha-D-ribose 1-diphosphate  (cytosol)
   Genes: CLOINNGCF_020709385_02795

2. ATP phosphoribosyltransferase, EC 2.4.2.17
   ATP + 5-Phospho-alpha-D-ribose 1-diphosphate => Diphosphate + 1-(5-Phosphoribosyl)-ATP  (cytosol)
   Genes: CLOINNGCF_020709385_02445

3. Phosphoribosyl-ATP pyrophosphatase, EC 3.6.1.31
   H2O + 1-(5-Phosphoribosyl)-ATP => H+ + Diphosphate + 1-(5-Phosphoribosyl)-AMP  (cytosol)
   Genes: CLOINNGCF_020709385_02405

4. Phosphoribosyl-AMP cyclohydrolase, EC 3.5.4.19
   H2O + 1-(5-Phosphoribosyl)-AMP => 1-(5-Phosphoribosyl)-5-[(5-phosphoribosylamino)methylideneamino]imidazole-4-carboxamide  (cytosol)
   Genes: CLOINNGCF_020709385_02405 or CLOINNGCF_020709385_02410

5. 1-(5-phosphoribosyl)-5-[(5-phosphoribosylamino)methylideneamino)imidazole-4-carboxamide isomerase, EC 5.3.1.16
   1-(5-Phosphoribosyl)-5-[(5-phosphoribosylamino)methylideneamino]imidazole-4-carboxamide <=> 5-[(5-phospho-1-deoxyribulos-1-ylamino)methylideneamino]-1-(5-phosphoribosyl)imidazole-4-carboxamide  (cytosol)
   Genes: CLOINNGCF_020709385_02420

6. Imidazole-glycerol-3-phosphate synthase, EC 2.4.2.-, 4.1.3.-
   L-Glutamine + 5-[(5-phospho-1-deoxyribulos-1-ylamino)methylideneamino]-1-(5-phosphoribosyl)imidazole-4-carboxamide => 5-Amino-1-(5-Phospho-D-ribosyl)imidazole-4-carboxamide + D-erythro-1-(Imidazol-4-yl)glycerol 3-phosphate + L-Glutamate + H+  (cytosol)
   Genes: CLOINNGCF_020709385_02415 or (CLOINNGCF_020709385_02415 and CLOINNGCF_020709385_02425)

7. Imidazoleglycerol-phosphate dehydratase, EC 4.2.1.19
   D-erythro-1-(Imidazol-4-yl)glycerol 3-phosphate => H2O + 3-(Imidazol-4-yl)-2-oxopropyl phosphate  (cytosol)
   Genes: CLOINNGCF_020709385_02430

8. Histidinol-phosphate transaminase, EC 2.6.1.9
   L-Glutamate + 3-(Imidazol-4-yl)-2-oxopropyl phosphate => 2-Oxoglutarate + L-Histidinol phosphate  (cytosol)
   Genes: CLOINNGCF_020709385_02435

9. Histidinol-phosphatase, EC 3.1.3.15
   H2O + L-Histidinol phosphate => L-Histidinol + Phosphate  (cytosol)
   Genes: CLOINNGCF_020709385_02430 or CLOINNGCF_020709385_06370 or CLOINNGCF_020709385_09315 or CLOINNGCF_020709385_12775

10. Histidinol dehydrogenase, EC 1.1.1.23
   H2O + L-Histidinol + 2 NAD+ => 3 H+ + L-Histidine + 2 NADH  (cytosol)
   Genes: CLOINNGCF_020709385_02440

Genes: CLOINNGCF_020709385_02445, CLOINNGCF_020709385_02440, CLOINNGCF_020709385_02430, CLOINNGCF_020709385_06370, CLOINNGCF_020709385_09315, CLOINNGCF_020709385_12775, CLOINNGCF_020709385_02435, CLOINNGCF_020709385_02415, CLOINNGCF_020709385_02425, CLOINNGCF_020709385_02405, CLOINNGCF_020709385_02410, CLOINNGCF_020709385_02420, CLOINNGCF_020709385_02795